One subsystem of AGORA2 Bacteroides vulgatus ERR2221206, a genome-scale metabolic model of Bacteroides vulgatus ERR2221206, version 2.01: 23 reactions and 28 genes.

reaction | equation | compartment | EC | gene rule | PMID
Acetyl Coenzyme A Synthetase | Acetate + ATP + CoA => Acetyl-CoA + AMP + Diphosphate | cytosol | 6.2.1.1 | - | -
alcohol dehydrogenase (ethanol) | Ethanol + NAD+ <=> Acetaldehyde + H+ + NADH | cytosol | 1.1.1.1, 1.1.1.71 | ERR2221206.contigs.RAST.CDS.1386 | -
Enolase | D-Glycerate 2-phosphate <=> H2O + Phosphoenolpyruvate | cytosol | 4.2.1.11 | ERR2221206.contigs.RAST.CDS.3934 | -
Pyruvate Kinase | ADP + H+ + Phosphoenolpyruvate => ATP + Pyruvate | cytosol | 2.7.1.40 | ERR2221206.contigs.RAST.CDS.2424 | -
Pyruvate,phosphate dikinase. | ATP + phosphate + Pyruvate => AMP + H+ + Phosphoenolpyruvate + Diphosphate | cytosol | 2.7.9.1 | ERR2221206.contigs.RAST.CDS.839 | -
phosphoenolpyruvate synthase | ATP + H2O + Pyruvate => AMP + 2 H+ + Phosphoenolpyruvate + phosphate | cytosol | 2.7.9.2 | ERR2221206.contigs.RAST.CDS.1080 | -
aldose 1-epimerase (glucose), reversible | beta D-glucose <=> D-glucose | cytosol | 5.1.3.3 | ERR2221206.contigs.RAST.CDS.2951 or ERR2221206.contigs.RAST.CDS.2219 or ERR2221206.contigs.RAST.CDS.1661 or ERR2221206.contigs.RAST.CDS.2948 | -
Hexokinase (D-Glucose:ATP) | ATP + D-glucose => ADP + D-Glucose 6-phosphate + H+ | cytosol | 2.7.1.1, 2.7.1.2 | ERR2221206.contigs.RAST.CDS.1416 | -
alpha-D-Glucose 6-phosphate ketol-isomerase | D-Glucose 6-phosphate <=> beta-D-glucose 6-phosphate | cytosol | 5.3.1.9 | ERR2221206.contigs.RAST.CDS.3165 | -
beta-D-Glucose 6-phosphate ketol-isomerase | beta-D-glucose 6-phosphate <=> D-Fructose 6-phosphate | cytosol | 5.3.1.9 | ERR2221206.contigs.RAST.CDS.3165 | -
Phosphofructokinase | ATP + D-Fructose 6-phosphate => ADP + D-Fructose 1,6-bisphosphate + H+ | cytosol | 2.7.1.11 | ERR2221206.contigs.RAST.CDS.1596 or ERR2221206.contigs.RAST.CDS.793 or ERR2221206.contigs.RAST.CDS.1561 or ERR2221206.contigs.RAST.CDS.4416 | -
Fructose-Bisphosphate Aldolase | D-Fructose 1,6-bisphosphate <=> Dihydroxyacetone phosphate + Glyceraldehyde 3-phosphate | cytosol | 4.1.2.13 | ERR2221206.contigs.RAST.CDS.1846 or (ERR2221206.contigs.RAST.CDS.4085 or ERR2221206.contigs.RAST.CDS.797) | -
Triose-Phosphate Isomerase | Dihydroxyacetone phosphate <=> Glyceraldehyde 3-phosphate | cytosol | 5.3.1.1 | ERR2221206.contigs.RAST.CDS.107 | -
Glyceraldehyde-3-Phosphate Dehydrogenase | Glyceraldehyde 3-phosphate + NAD+ + phosphate <=> 3-Phospho-D-glyceroyl phosphate + H+ + NADH | cytosol | 1.2.1.12, 1.2.1.59 | ERR2221206.contigs.RAST.CDS.1628 | -
Phosphoglycerate Kinase | 3-Phospho-D-glycerate + ATP <=> 3-Phospho-D-glyceroyl phosphate + ADP | cytosol | 2.7.2.3 | ERR2221206.contigs.RAST.CDS.4252 | -
Fructose-Bisphosphatase | D-Fructose 1,6-bisphosphate + H2O => D-Fructose 6-phosphate + phosphate | cytosol | 3.1.3.11 | ERR2221206.contigs.RAST.CDS.1004 | -
Glucose-6-Phosphate Isomerase | D-Glucose 6-phosphate <=> D-Fructose 6-phosphate | cytosol | 5.3.1.9 | ERR2221206.contigs.RAST.CDS.3165 | -
phosphoglucomutase | beta D-Glucose 1-phosphate <=> beta-D-glucose 6-phosphate | cytosol | 5.4.2.2 | ERR2221206.contigs.RAST.CDS.3166 | -
Phosphoglucomutase | D-Glucose 1-phosphate <=> D-Glucose 6-phosphate | cytosol | 5.4.2.2, 5.4.2.5, 5.4.2.8 | ERR2221206.contigs.RAST.CDS.2484 | -
ATPD-glucose 6-phosphotransferase | ATP + beta D-glucose => ADP + beta-D-glucose 6-phosphate + H+ | cytosol | 2.7.1.1 | ERR2221206.contigs.RAST.CDS.1416 | -
pyruvate dehydrogenase (dihydrolipoamide dehydrogenase) | dihydrolipoamide + NAD+ => H+ + lipoamide + NADH | cytosol | 1.8.1.4 | ERR2221206.contigs.RAST.CDS.4327 | -
Phosphofructokinase | ATP + D-Tagatose 6-phosphate => ADP + H+ + D-Tagatose 1,6-biphosphate | cytosol | 2.7.1.11 | ERR2221206.contigs.RAST.CDS.793 or ERR2221206.contigs.RAST.CDS.1596 or ERR2221206.contigs.RAST.CDS.4416 or ERR2221206.contigs.RAST.CDS.1561 | -
Phosphoglycerate Mutase | D-Glycerate 2-phosphate <=> 3-Phospho-D-glycerate | cytosol | 5.4.2.1, 5.4.2.11, 5.4.2.12 | (ERR2221206.contigs.RAST.CDS.796 or ERR2221206.contigs.RAST.CDS.4084) or ERR2221206.contigs.RAST.CDS.2279 | -

Genes: ERR2221206.contigs.RAST.CDS.1386, ERR2221206.contigs.RAST.CDS.3934, ERR2221206.contigs.RAST.CDS.1846, ERR2221206.contigs.RAST.CDS.4085, ERR2221206.contigs.RAST.CDS.797, ERR2221206.contigs.RAST.CDS.1004, ERR2221206.contigs.RAST.CDS.3165, ERR2221206.contigs.RAST.CDS.2951, ERR2221206.contigs.RAST.CDS.2219, ERR2221206.contigs.RAST.CDS.1661, ERR2221206.contigs.RAST.CDS.2948, ERR2221206.contigs.RAST.CDS.1628, ERR2221206.contigs.RAST.CDS.1416, ERR2221206.contigs.RAST.CDS.4327, ERR2221206.contigs.RAST.CDS.1596, ERR2221206.contigs.RAST.CDS.793, ERR2221206.contigs.RAST.CDS.1561, ERR2221206.contigs.RAST.CDS.4416, ERR2221206.contigs.RAST.CDS.4252, ERR2221206.contigs.RAST.CDS.796, ERR2221206.contigs.RAST.CDS.4084, ERR2221206.contigs.RAST.CDS.2279, ERR2221206.contigs.RAST.CDS.2484, ERR2221206.contigs.RAST.CDS.3166, ERR2221206.contigs.RAST.CDS.839, ERR2221206.contigs.RAST.CDS.1080, ERR2221206.contigs.RAST.CDS.2424, ERR2221206.contigs.RAST.CDS.107

Subsystem: Glycolysis/gluconeogenesis